Phenylpropanoid biosynthesis in an organism or community that the file does not name
Subsystem of S25_minglc_871_04-11-2021 (andreas-wagner-uzh/community-assembly-2022), a genome-scale metabolic model of an organism or community that the file does not name. It holds 4 reactions.
The model file names no subsystems; reactions are grouped by the subsystem or pathway that their identifiers have in BiGG, VMH, KEGG or MetaCyc, so a group may be only a fragment of its pathway.

reaction | equation | compartment | EC | gene rule | PMID
R02193: Coniferyl aldehyde:NADP+ oxidoreductase (CoA-cinnamoylating) | NADPH + H+ + Feruloyl-CoA → NADP + CoA + Ferulaldehyde | cytosol | - | - | -
R01943: 3,4-Dihydroxy-trans-cinnamate:CoA ligase (AMP-forming) | ATP + CoA + Caffeate → PPi + AMP + Caffeoyl-CoA | cytosol | - | - | -
R01945: Caffeoyl-CoA:quinate O-(hydroxycinnamoyl)transferase | quin + Caffeoyl-CoA ⇌ CoA + Chlorogenate | cytosol | - | - | -
R01941: 3,4-Dihydroxyphenylacetaldehyde:NADP+ oxidoreductase | NADPH + H+ + Caffeoyl-CoA → NADP + CoA + Caffeyl aldehyde | cytosol | - | - | -